Cardiolipin Biosynthesis CL(16:0/23:0/i-24:0/i-24:0) (SMP0282636)

Organism: Mus musculus
Category: Metabolite Pathway / Metabolic

Summary:
Cardiolipin (CL) is an important component of the inner mitochondrial membrane where it constitutes about 20% of the total lipid composition. It is essential for the optimal function of numerous enzymes that are involved in mitochondrial energy metabolism (Wikipedia). Cardiolipin biosynthesis occurs mainly in the mitochondria, but there also exists an alternative synthesis route for CDP-diacylglycerol that takes place in the endoplasmic reticulum. This second route may supplement this pathway. All membrane-localized enzymes are coloured dark green in the image. First, dihydroxyacetone phosphate (or glycerone phosphate) from glycolysis is used by the cytosolic enzyme glycerol-3-phosphate dehydrogenase [NAD(+)] to synthesize sn-glycerol 3-phosphate. Second, the mitochondrial outer membrane enzyme glycerol-3-phosphate acyltransferase esterifies an acyl-group to the sn-1 position of sn-glycerol 3-phosphate to form 1-acyl-sn-glycerol 3-phosphate (lysophosphatidic acid or LPA). Third, the enzyme 1-acyl-sn-glycerol-3-phosphate acyltransferase converts LPA into phosphatidic acid (PA or 1,2-diacyl-sn-glycerol 3-phosphate) by esterifying an acyl-group to the sn-2 position of the glycerol backbone. PA is then transferred to the inner mitochondrial membrane to continue cardiolipin synthesis. Fourth, magnesium-dependent phosphatidate cytidylyltransferase catalyzes the conversion of PA into CDP-diacylglycerol. Fifth, CDP-diacylglycerol--glycerol-3-phosphate 3-phosphatidyltransferase synthesizes phosphatidylglycerophosphate (PGP). Sixth, phosphatidylglycerophosphatase and protein-tyrosine phosphatase dephosphorylates PGP to form phosphatidylglycerol (PG). Last, cardiolipin synthase catalyzes the synthesis of cardiolipin by transferring a phosphatidyl group from a second CDP-diacylglycerol to PG. It requires a divalent metal cation cofactor.

References:
PMID 3027100, PMID 3755721, PMID 3015943, PMID 1721057, PMID 16682971, PMID 16141072